AGORA2 Acinetobacter baumannii ABNIH25: Fatty acid synthesis
Organism: Acinetobacter baumannii ABNIH25
131 reactions and 27 genes.

- 10-methyl-trans-undec-2-enoyl-ACP + H+ + NADH => 10-methyl-undecanoyl-ACP + NAD+ in the cytosol. 10-methyl-trans-undec-2-enoyl-ACPNAD+ oxidoreductase (A-specific) (EC 1.3.1.9), encoded by ABNIH25_RS31020.
- 10-methyl-undecanoyl-ACP + H+ + Malonyl-[acyl-carrier protein] => 12-methyl-3-oxo-tridecanoyl-ACP + acyl carrier protein + CO2 in the cytosol. 10-methyl-undecanoyl-ACPmalonyl-[acyl-carrier-protein] C-acyltransferase (decarboxylating) (EC 2.3.1.41), encoded by ABNIH25_RS35545 and unknown gene.
- 12-methyl-3-oxo-tridecanoyl-ACP + H+ + NADPH <=> 12-methyl-3-hydroxy-tridecanoyl-ACP + NADP+ in the cytosol. 12-methyl-3-oxo-tridecanoyl-ACPNADP+ oxidoreductase (EC 1.1.1.100), encoded by ABNIH25_RS21265 or ABNIH25_RS22380 or ABNIH25_RS25980 or ABNIH25_RS25915 or ABNIH25_RS27190.
- acyl carrier protein + CO2 + H2O + Myristoyl-ACP (n-C14:0ACP) + 2 NADP+ => Dodecanoyl-ACP (n-C12:0ACP) + 3 H+ + Malonyl-[acyl-carrier protein] + 2 NADPH in the cytosol. Fatty-acyl-ACP synthase (n-C14:0ACP), reversed, no gene assigned.
- Dodecanoyl-ACP (n-C12:0ACP) + H+ + Malonyl-[acyl-carrier protein] => 3-Oxotetradecanoyl-[acyl-carrier protein] + acyl carrier protein + CO2 in the cytosol. 3-oxoacyl-[acyl-carrier-protein] synthase (n-C14:0) (EC 2.3.1.41), encoded by (ABNIH25_RS35545 and unknown gene) or ABNIH25_RS26975.
- 3-Oxotetradecanoyl-[acyl-carrier protein] + H+ + NADPH <=> (R)-3-Hydroxytetradecanoyl-[acyl-carrier protein] + NADP+ in the cytosol. 3-oxoacyl-[acyl-carrier-protein] reductase (n-C14:0) (EC 1.1.1.100), encoded by ABNIH25_RS27190 or ABNIH25_RS25915 or ABNIH25_RS22380 or ABNIH25_RS25980 or ABNIH25_RS21265.
- (R)-3-Hydroxytetradecanoyl-[acyl-carrier protein] => H2O + trans-Tetradec-2-enoyl-[acyl-carrier protein] in the cytosol. 3-hydroxyacyl-[acyl-carrier-protein] dehydratase (n-C14:0) (EC 4.2.1.59), no gene assigned.
- H+ + NADH + trans-Tetradec-2-enoyl-[acyl-carrier protein] => Myristoyl-ACP (n-C14:0ACP) + NAD+ in the cytosol. enoyl-[acyl-carrier-protein] reductase (NADH) (n-C14:0) (EC 1.3.1.9), encoded by ABNIH25_RS31020.
- H+ + Malonyl-[acyl-carrier protein] + Myristoyl-ACP (n-C14:0ACP) => 3-Oxohexadecanoyl-[acyl-carrier protein] + acyl carrier protein + CO2 in the cytosol. 3-oxoacyl-[acyl-carrier-protein] synthase (n-C16:0) (EC 2.3.1.41), encoded by (ABNIH25_RS35545 and unknown gene) or ABNIH25_RS26975.
- 3-Oxohexadecanoyl-[acyl-carrier protein] + H+ + NADPH <=> R-3-hydroxypalmitoyl-[acyl-carrier protein] + NADP+ in the cytosol. 3-oxoacyl-[acyl-carrier-protein] reductase (n-C16:0) (EC 1.1.1.100), encoded by ABNIH25_RS27190 or ABNIH25_RS25915 or ABNIH25_RS25980 or ABNIH25_RS22380 or ABNIH25_RS21265.
- H+ + Malonyl-[acyl-carrier protein] + Octanoyl-ACP (n-C8:0ACP) => 3-Oxodecanoyl-[acyl-carrier protein] + acyl carrier protein + CO2 in the cytosol. 3-oxoacyl-[acyl-carrier-protein] synthase (n-C10:0) (EC 2.3.1.41), encoded by (unknown gene and ABNIH25_RS35545) or ABNIH25_RS26975.
- 3-Oxodecanoyl-[acyl-carrier protein] + H+ + NADPH <=> (R)-3-Hydroxydecanoyl-[acyl-carrier protein] + NADP+ in the cytosol. 3-oxoacyl-[acyl-carrier-protein] reductase (n-C10:0) (EC 1.1.1.100), encoded by ABNIH25_RS21265 or ABNIH25_RS25980 or ABNIH25_RS22380 or ABNIH25_RS25915 or ABNIH25_RS27190.
- (R)-3-Hydroxydecanoyl-[acyl-carrier protein] => H2O + trans-Dec-2-enoyl-[acyl-carrier protein] in the cytosol. 3-hydroxyacyl-[acyl-carrier-protein] dehydratase (n-C10:0) (EC 4.2.1.59), no gene assigned.
- H+ + NADH + trans-Dec-2-enoyl-[acyl-carrier protein] => Decanoyl-ACP (n-C10:0ACP) + NAD+ in the cytosol. enoyl-[acyl-carrier-protein] reductase (NADH) (n-C10:0) (EC 1.3.1.9), encoded by ABNIH25_RS31020.
- Decanoyl-ACP (n-C10:0ACP) + H+ + Malonyl-[acyl-carrier protein] => 3-Oxododecanoyl-[acyl-carrier protein] + acyl carrier protein + CO2 in the cytosol. 3-oxoacyl-[acyl-carrier-protein] synthase (n-C12:0) (EC 2.3.1.41), encoded by (unknown gene and ABNIH25_RS35545) or ABNIH25_RS26975.
- 3-Oxododecanoyl-[acyl-carrier protein] + H+ + NADPH <=> (R)-3-Hydroxydodecanoyl-[acyl-carrier protein] + NADP+ in the cytosol. 3-oxoacyl-[acyl-carrier-protein] reductase (n-C12:0) (EC 1.1.1.100), encoded by ABNIH25_RS25915 or ABNIH25_RS27190 or ABNIH25_RS21265 or ABNIH25_RS22380 or ABNIH25_RS25980.
- (R)-3-Hydroxydodecanoyl-[acyl-carrier protein] => H2O + trans-Dodec-2-enoyl-[acyl-carrier protein] in the cytosol. 3-hydroxyacyl-[acyl-carrier-protein] dehydratase (n-C12:0) (EC 4.2.1.59), no gene assigned.
- H+ + NADH + trans-Dodec-2-enoyl-[acyl-carrier protein] => Dodecanoyl-ACP (n-C12:0ACP) + NAD+ in the cytosol. enoyl-[acyl-carrier-protein] reductase (NADH) (n-C12:0) (EC 1.3.1.9), encoded by ABNIH25_RS31020.
- 10-methyl-dodecanoyl-ACP + H+ + Malonyl-[acyl-carrier protein] => 12-methyl-3-oxo-tetra-decanoyl-ACP + acyl carrier protein + CO2 in the cytosol. 10-methyl-dodecanoyl-ACPmalonyl-[acyl-carrier-protein] C-acyltransferase (decarboxylating) (EC 2.3.1.41), encoded by ABNIH25_RS35545 and unknown gene.
- 12-methyl-3-oxo-tetra-decanoyl-ACP + H+ + NADPH <=> 12-methyl-3-hydroxy-tetra-decanoyl-ACP + NADP+ in the cytosol. 12-methyl-3-oxo-tetra-decanoyl-ACPNADP+ oxidoreductase (EC 1.1.1.100), encoded by ABNIH25_RS21265 or ABNIH25_RS25980 or ABNIH25_RS22380 or ABNIH25_RS25915 or ABNIH25_RS27190.
- 12-methyl-3-hydroxy-tetra-decanoyl-ACP => 12-methyl-trans-tetra-dec-2-enoyl-ACP + H2O in the cytosol. 12-methyl-3-hydroxy-tetra-decanoyl-ACP hydro-lyase (EC 4.2.1.59), no gene assigned.
- 12-methyl-trans-tetra-dec-2-enoyl-ACP + H+ + NADH => 12-methyl-tetra-decanoyl-ACP + NAD+ in the cytosol. 12-methyl-trans-tetra-dec-2-enoyl-ACPNAD+ oxidoreductase (A-specific) (EC 1.3.1.9), encoded by ABNIH25_RS31020.
- 12-methyl-tetra-decanoyl-ACP + H+ + Malonyl-[acyl-carrier protein] => 14-methyl-3-oxo-hexa-decanoyl-ACP + acyl carrier protein + CO2 in the cytosol. 12-methyl-tetra-decanoyl-ACPmalonyl-[acyl-carrier-protein] C-acyltransferase (decarboxylating) (EC 2.3.1.41), encoded by unknown gene and ABNIH25_RS35545.
- 14-methyl-3-oxo-hexa-decanoyl-ACP + H+ + NADPH <=> 14-methyl-3-hydroxy-hexa-decanoyl-ACP + NADP+ in the cytosol. 14-methyl-3-oxo-hexa-decanoyl-ACPNADP+ oxidoreductase (EC 1.1.1.100), encoded by ABNIH25_RS27190 or ABNIH25_RS25915 or ABNIH25_RS22380 or ABNIH25_RS25980 or ABNIH25_RS21265.
- 14-methyl-3-hydroxy-hexa-decanoyl-ACP => 14-methyl-trans-hexa-dec-2-enoyl-ACP + H2O in the cytosol. 14-methyl-3-hydroxy-hexa-decanoyl-ACP hydro-lyase (EC 4.2.1.59), no gene assigned.
- 14-methyl-trans-hexa-dec-2-enoyl-ACP + H+ + NADH => 14-methyl-hexa-decanoyl-ACP + NAD+ in the cytosol. 14-methyl-trans-hexa-dec-2-enoyl-ACPNAD+ oxidoreductase (A-specific) (EC 1.3.1.9), encoded by ABNIH25_RS31020.
- 11-methyl-dodecanoyl-ACP + H+ + Malonyl-[acyl-carrier protein] => 13-methyl-3-oxo-tetra-decanoyl-ACP + acyl carrier protein + CO2 in the cytosol. 11-methyl-dodecanoyl-ACPmalonyl-[acyl-carrier-protein] C-acyltransferase (decarboxylating) (EC 2.3.1.41), encoded by ABNIH25_RS35545 and unknown gene.
- 13-methyl-3-oxo-tetra-decanoyl-ACP + H+ + NADPH <=> 13-methyl-3-hydroxy-tetra-decanoyl-ACP + NADP+ in the cytosol. 13-methyl-3-oxo-tetra-decanoyl-ACPNADP+ oxidoreductase (EC 1.1.1.100), encoded by ABNIH25_RS25980 or ABNIH25_RS22380 or ABNIH25_RS21265 or ABNIH25_RS27190 or ABNIH25_RS25915.
- 13-methyl-3-hydroxy-tetra-decanoyl-ACP => 13-methyl-trans-tetra-dec-2-enoyl-ACP + H2O in the cytosol. 13-methyl-3-hydroxy-tetra-decanoyl-ACP hydro-lyase (EC 4.2.1.59), no gene assigned.
- 13-methyl-trans-tetra-dec-2-enoyl-ACP + H+ + NADH => 13-methyl-tetra-decanoyl-ACP + NAD+ in the cytosol. 13-methyl-trans-tetra-dec-2-enoyl-ACPNAD+ oxidoreductase (A-specific) (EC 1.3.1.9), encoded by ABNIH25_RS31020.
- 13-methyl-tetra-decanoyl-ACP + H+ + Malonyl-[acyl-carrier protein] => 15-methyl-3-oxo-hexa-decanoyl-ACP + acyl carrier protein + CO2 in the cytosol. 13-methyl-tetra-decanoyl-ACPmalonyl-[acyl-carrier-protein] C-acyltransferase (decarboxylating) (EC 2.3.1.41), encoded by ABNIH25_RS35545 and unknown gene.
- 15-methyl-3-oxo-hexa-decanoyl-ACP + H+ + NADPH <=> 15-methyl-3-hydroxy-hexa-decanoyl-ACP + NADP+ in the cytosol. 15-methyl-3-oxo-hexa-decanoyl-ACPNADP+ oxidoreductase (EC 1.1.1.100), encoded by ABNIH25_RS27190 or ABNIH25_RS25915 or ABNIH25_RS25980 or ABNIH25_RS22380 or ABNIH25_RS21265.
- 15-methyl-3-hydroxy-hexa-decanoyl-ACP => 15-methyl-trans-hexa-dec-2-enoyl-ACP + H2O in the cytosol. 15-methyl-3-hydroxy-hexa-decanoyl-ACP hydro-lyase (EC 4.2.1.59), no gene assigned.
- 15-methyl-trans-hexa-dec-2-enoyl-ACP + H+ + NADH => 15-methyl-hexa-decanoyl-ACP + NAD+ in the cytosol. 15-methyl-trans-hexa-dec-2-enoyl-ACPNAD+ oxidoreductase (A-specific) (EC 1.3.1.9), encoded by ABNIH25_RS31020.
- 12-methyl-tridecanoyl-ACP + H+ + Malonyl-[acyl-carrier protein] => 14-methyl-3-oxo-pentadecanoyl-ACP + acyl carrier protein + CO2 in the cytosol. 12-methyl-tridecanoyl-ACPmalonyl-[acyl-carrier-protein] C-acyltransferase (decarboxylating) (EC 2.3.1.41), encoded by unknown gene and ABNIH25_RS35545.
- 14-methyl-3-oxo-pentadecanoyl-ACP + H+ + NADPH <=> 14-methyl-3-hydroxy-pentadecanoyl-ACP + NADP+ in the cytosol. 14-methyl-3-oxo-pentadecanoyl-ACPNADP+ oxidoreductase (EC 1.1.1.100), encoded by ABNIH25_RS21265 or ABNIH25_RS22380 or ABNIH25_RS25980 or ABNIH25_RS25915 or ABNIH25_RS27190.
- H+ + Malonyl-[acyl-carrier protein] + Palmitoyl-ACP (n-C16:0ACP) => 3-Oxooctadecanoyl-[acyl-carrier protein] + acyl carrier protein + CO2 in the cytosol. 3-oxoacyl-[acyl-carrier-protein] synthase (n-C18:0) (EC 2.3.1.41), encoded by unknown gene and ABNIH25_RS35545.
- 3-Oxooctadecanoyl-[acyl-carrier protein] + H+ + NADPH <=> (R)-3-Hydroxyoctadecanoyl-[acyl-carrier protein] + NADP+ in the cytosol. 3-oxoacyl-[acyl-carrier-protein] reductase (n-C18:0) (EC 1.1.1.100), encoded by ABNIH25_RS27190 or ABNIH25_RS25915 or ABNIH25_RS22380 or ABNIH25_RS25980 or ABNIH25_RS21265.
- (R)-3-Hydroxyoctadecanoyl-[acyl-carrier protein] => H2O + trans-octadec-2-enoyl-[acyl-carrier protein] in the cytosol. 3-hydroxyacyl-[acyl-carrier-protein] dehydratase (n-C18:0) (EC 4.2.1.59), no gene assigned.
- H+ + NADH + trans-octadec-2-enoyl-[acyl-carrier protein] => NAD+ + Octadecanoyl-ACP (n-C18:0ACP) in the cytosol. enoyl-[acyl-carrier-protein] reductase (NADH) (n-C18:0) (EC 1.3.1.9), encoded by ABNIH25_RS31020.
- 2-methylpropionyl-ACP,isobutyryl-ACP + H+ + Malonyl-[acyl-carrier protein] => 4-methyl-3-oxo-pentanoyl-ACP + acyl carrier protein + CO2 in the cytosol. 2-methylpropionyl-ACPmalonyl-[acyl-carrier-protein] C-acyltransferase (decarboxylating) (EC 2.3.1.41), encoded by unknown gene and ABNIH25_RS35545.
- 4-methyl-3-oxo-pentanoyl-ACP + H+ + NADPH <=> 4-methyl-3-hydroxy-pentanoyl-ACP + NADP+ in the cytosol. 4-methyl-3-oxo-pentanoyl-ACPNADP+ oxidoreductase (EC 1.1.1.100), encoded by ABNIH25_RS25980 or ABNIH25_RS22380 or ABNIH25_RS21265 or ABNIH25_RS27190 or ABNIH25_RS25915.
- 3-methylbutanoyl-ACP,isovaleryl-ACP + H+ + Malonyl-[acyl-carrier protein] => 5-methyl-3-oxo-hexanoyl-ACP + acyl carrier protein + CO2 in the cytosol. 3-methylbutanoyl-ACPmalonyl-[acyl-carrier-protein] C-acyltransferase (decarboxylating) (EC 2.3.1.41), encoded by ABNIH25_RS35545 and unknown gene.
- 5-methyl-3-oxo-hexanoyl-ACP + H+ + NADPH <=> 5-methyl-3-hydroxy-hexanoyl-ACP + NADP+ in the cytosol. 5-methyl-3-oxo-hexanoyl-ACPNADP+ oxidoreductase (EC 1.1.1.100), encoded by ABNIH25_RS25915 or ABNIH25_RS27190 or ABNIH25_RS21265 or ABNIH25_RS25980 or ABNIH25_RS22380.
- 5-methyl-3-hydroxy-hexanoyl-ACP => 5-methyl-trans-hex-2-enoyl-ACP + H2O in the cytosol. 5-methyl-3-hydroxy-hexanoyl-ACP hydro-lyase (EC 4.2.1.59), no gene assigned.
- 5-methyl-trans-hex-2-enoyl-ACP + H+ + NADH => 5-methyl-hexanoyl-ACP + NAD+ in the cytosol. 5-methyl-trans-hex-2-enoyl-ACPNAD+ oxidoreductase (A-specific) (EC 1.3.1.9), encoded by ABNIH25_RS31020.
- 5-methyl-hexanoyl-ACP + H+ + Malonyl-[acyl-carrier protein] => 7-methyl-3-oxo-octanoyl-ACP + acyl carrier protein + CO2 in the cytosol. 5-methyl-hexanoyl-ACPmalonyl-[acyl-carrier-protein] C-acyltransferase (decarboxylating) (EC 2.3.1.41), encoded by unknown gene and ABNIH25_RS35545.
- 7-methyl-3-oxo-octanoyl-ACP + H+ + NADPH <=> 7-methyl-3-hydroxy-octanoyl-ACP + NADP+ in the cytosol. 7-methyl-3-oxo-octanoyl-ACPNADP+ oxidoreductase (EC 1.1.1.100), encoded by ABNIH25_RS21265 or ABNIH25_RS25980 or ABNIH25_RS22380 or ABNIH25_RS25915 or ABNIH25_RS27190.
- 7-methyl-3-hydroxy-octanoyl-ACP => 7-methyl-trans-oct-2-enoyl-ACP + H2O in the cytosol. 7-methyl-3-hydroxy-octanoyl-ACP hydro-lyase (EC 4.2.1.59), no gene assigned.
- 7-methyl-trans-oct-2-enoyl-ACP + H+ + NADH => 7-methyl-octanoyl-ACP + NAD+ in the cytosol. 7-methyl-trans-oct-2-enoyl-ACPNAD+ oxidoreductase (A-specific) (EC 1.3.1.9), encoded by ABNIH25_RS31020.
- 7-methyl-octanoyl-ACP + H+ + Malonyl-[acyl-carrier protein] => 9-methyl-3-oxo-decanoyl-ACP + acyl carrier protein + CO2 in the cytosol. 7-methyl-octanoyl-ACPmalonyl-[acyl-carrier-protein] C-acyltransferase (decarboxylating) (EC 2.3.1.41), encoded by ABNIH25_RS35545 and unknown gene.
- 9-methyl-3-oxo-decanoyl-ACP + H+ + NADPH <=> 9-methyl-3-hydroxy-decanoyl-ACP + NADP+ in the cytosol. 9-methyl-3-oxo-decanoyl-ACPNADP+ oxidoreductase (EC 1.1.1.100), encoded by ABNIH25_RS21265 or ABNIH25_RS25980 or ABNIH25_RS22380 or ABNIH25_RS25915 or ABNIH25_RS27190.
- 9-methyl-3-hydroxy-decanoyl-ACP => 9-methyl-trans-dec-2-enoyl-ACP + H2O in the cytosol. 9-methyl-3-hydroxy-decanoyl-ACP hydro-lyase (EC 4.2.1.59), no gene assigned.
- 9-methyl-trans-dec-2-enoyl-ACP + H+ + NADH => 9-methyl-decanoyl-ACP + NAD+ in the cytosol. 9-methyl-trans-dec-2-enoyl-ACPNAD+ oxidoreductase (A-specific) (EC 1.3.1.9), encoded by ABNIH25_RS31020.
- 9-methyl-decanoyl-ACP + H+ + Malonyl-[acyl-carrier protein] => 11-methyl-3-oxo-dodecanoyl-ACP + acyl carrier protein + CO2 in the cytosol. 9-methyl-decanoyl-ACPmalonyl-[acyl-carrier-protein] C-acyltransferase (decarboxylating) (EC 2.3.1.41), encoded by ABNIH25_RS35545 and unknown gene.
- 11-methyl-3-oxo-dodecanoyl-ACP + H+ + NADPH <=> 11-methyl-3-hydroxy-dodecanoyl-ACP + NADP+ in the cytosol. 11-methyl-3-oxo-dodecanoyl-ACPNADP+ oxidoreductase (EC 1.1.1.100), encoded by ABNIH25_RS27190 or ABNIH25_RS25915 or ABNIH25_RS25980 or ABNIH25_RS22380 or ABNIH25_RS21265.
- 11-methyl-3-hydroxy-dodecanoyl-ACP => 11-methyl-trans-dodec-2-enoyl-ACP + H2O in the cytosol. 11-methyl-3-hydroxy-dodecanoyl-ACP hydro-lyase (EC 4.2.1.59), no gene assigned.
- 11-methyl-trans-dodec-2-enoyl-ACP + H+ + NADH => 11-methyl-dodecanoyl-ACP + NAD+ in the cytosol. 11-methyl-trans-dodec-2-enoyl-ACPNAD+ oxidoreductase (A-specific) (EC 1.3.1.9), encoded by ABNIH25_RS31020.
- 2-methylbutanoyl-ACP,2-methylbutyryl-ACP + H+ + Malonyl-[acyl-carrier protein] => 4-methyl-3-oxo-hexanoyl-ACP + acyl carrier protein + CO2 in the cytosol. 4-methyl-3-oxo-hexanoyl-ACPmalonyl-[acyl-carrier-protein] C-acyltransferase (decarboxylating) (EC 2.3.1.41), encoded by unknown gene and ABNIH25_RS35545.
- 4-methyl-3-oxo-hexanoyl-ACP + H+ + NADPH <=> 4-methyl-3-hydroxy-hexanoyl-ACP + NADP+ in the cytosol. 4-methyl-3-oxo-hexanoyl-ACPNADP+ oxidoreductase (EC 1.1.1.100), encoded by ABNIH25_RS25915 or ABNIH25_RS27190 or ABNIH25_RS21265 or ABNIH25_RS25980 or ABNIH25_RS22380.
- 4-methyl-3-hydroxy-hexanoyl-ACP => 4-methyl-trans-hex-2-enoyl-ACP + H2O in the cytosol. 4-methyl-3-hydroxy-hexanoyl-ACP hydro-lyase (EC 4.2.1.59), no gene assigned.
- 4-methyl-trans-hex-2-enoyl-ACP + H+ + NADH => 4-methyl-hexanoyl-ACP + NAD+ in the cytosol. 4-methyl-trans-hex-2-enoyl-ACPNAD+ oxidoreductase (A-specific) (EC 1.3.1.9), encoded by ABNIH25_RS31020.
- 4-methyl-hexanoyl-ACP + H+ + Malonyl-[acyl-carrier protein] => 6-methyl-3-oxo-octanoyl-ACP + acyl carrier protein + CO2 in the cytosol. 4-methyl-hexanoyl-ACPmalonyl-[acyl-carrier-protein] C-acyltransferase (decarboxylating) (EC 2.3.1.41), encoded by ABNIH25_RS35545 and unknown gene.
- 6-methyl-3-oxo-octanoyl-ACP + H+ + NADPH <=> 6-methyl-3-hydroxy-octanoyl-ACP + NADP+ in the cytosol. 6-methyl-3-oxo-octanoyl-ACPNADP+ oxidoreductase (EC 1.1.1.100), encoded by ABNIH25_RS27190 or ABNIH25_RS25915 or ABNIH25_RS22380 or ABNIH25_RS25980 or ABNIH25_RS21265.
- 6-methyl-3-hydroxy-octanoyl-ACP => 6-methyl-trans-oct-2-enoyl-ACP + H2O in the cytosol. 6-methyl-3-hydroxy-octanoyl-ACP hydro-lyase (EC 4.2.1.59), no gene assigned.
- 6-methyl-trans-oct-2-enoyl-ACP + H+ + NADH => 6-methyl-octanoyl-ACP + NAD+ in the cytosol. 6-methyl-trans-oct-2-enoyl-ACPNAD+ oxidoreductase (A-specific) (EC 1.3.1.9), encoded by ABNIH25_RS31020.
- 6-methyl-octanoyl-ACP + H+ + Malonyl-[acyl-carrier protein] => 8-methyl-3-oxo-decanoyl-ACP + acyl carrier protein + CO2 in the cytosol. 6-methyl-octanoyl-ACPmalonyl-[acyl-carrier-protein] C-acyltransferase (decarboxylating) (EC 2.3.1.41), encoded by ABNIH25_RS35545 and unknown gene.
- 8-methyl-3-oxo-decanoyl-ACP + H+ + NADPH <=> 8-methyl-3-hydroxy-decanoyl-ACP + NADP+ in the cytosol. 8-methyl-3-oxo-decanoyl-ACPNADP+ oxidoreductase (EC 1.1.1.100), encoded by ABNIH25_RS21265 or ABNIH25_RS22380 or ABNIH25_RS25980 or ABNIH25_RS25915 or ABNIH25_RS27190.
- 8-methyl-3-hydroxy-decanoyl-ACP => 8-methyl-trans-dec-2-enoyl-ACP + H2O in the cytosol. 8-methyl-3-hydroxy-decanoyl-ACP hydro-lyase (EC 4.2.1.59), no gene assigned.
- 8-methyl-trans-dec-2-enoyl-ACP + H+ + NADH => 8-methyl-decanoyl-ACP + NAD+ in the cytosol. 8-methyl-trans-dec-2-enoyl-ACPNAD+ oxidoreductase (A-specific) (EC 1.3.1.9), encoded by ABNIH25_RS31020.
- 8-methyl-decanoyl-ACP + H+ + Malonyl-[acyl-carrier protein] => 10-methyl-3-oxo-dodecanoyl-ACP + acyl carrier protein + CO2 in the cytosol. 8-methyl-decanoyl-ACPmalonyl-[acyl-carrier-protein] C-acyltransferase (decarboxylating) (EC 2.3.1.41), encoded by ABNIH25_RS35545 and unknown gene.
- 10-methyl-3-oxo-dodecanoyl-ACP + H+ + NADPH <=> 10-methyl-3-hydroxy-dodecanoyl-ACP + NADP+ in the cytosol. 10-methyl-3-oxo-dodecanoyl-ACPNADP+ oxidoreductase (EC 1.1.1.100), encoded by ABNIH25_RS25980 or ABNIH25_RS22380 or ABNIH25_RS21265 or ABNIH25_RS27190 or ABNIH25_RS25915.
- 10-methyl-3-hydroxy-dodecanoyl-ACP => 10-methyl-trans-dodec-2-enoyl-ACP + H2O in the cytosol. 10-methyl-3-hydroxy-dodecanoyl-ACP hydro-lyase (EC 4.2.1.59), no gene assigned.
- 10-methyl-trans-dodec-2-enoyl-ACP + H+ + NADH => 10-methyl-dodecanoyl-ACP + NAD+ in the cytosol. 10-methyl-trans-dodec-2-enoyl-ACPNAD+ oxidoreductase (A-specific) (EC 1.3.1.9), encoded by ABNIH25_RS31020.
- 4-methyl-pentanoyl-ACP + H+ + Malonyl-[acyl-carrier protein] => 6-methyl-3-oxo-heptanoyl-ACP + acyl carrier protein + CO2 in the cytosol. 4-methyl-pentanoyl-ACPmalonyl-[acyl-carrier-protein] C-acyltransferase (decarboxylating) (EC 2.3.1.41), encoded by ABNIH25_RS35545 and unknown gene.
- 6-methyl-3-oxo-heptanoyl-ACP + H+ + NADPH <=> 6-methyl-3-hydroxy-heptanoyl-ACP + NADP+ in the cytosol. 6-methyl-3-oxo-heptanoyl-ACPNADP+ oxidoreductase (EC 1.1.1.100), encoded by ABNIH25_RS25980 or ABNIH25_RS22380 or ABNIH25_RS21265 or ABNIH25_RS27190 or ABNIH25_RS25915.
- Butyryl-ACP (n-C4:0ACP) + H+ + Malonyl-[acyl-carrier protein] => 3-Oxohexanoyl-[acyl-carrier protein] + acyl carrier protein + CO2 in the cytosol. 3-oxoacyl-[acyl-carrier-protein] synthase (n-C6:0) (EC 2.3.1.41), encoded by (ABNIH25_RS35545 and unknown gene) or ABNIH25_RS26975.
- 3-Oxohexanoyl-[acyl-carrier protein] + H+ + NADPH <=> (R)-3-Hydroxyhexanoyl-[acyl-carrier protein] + NADP+ in the cytosol. 3-oxoacyl-[acyl-carrier-protein] reductase (n-C6:0) (EC 1.1.1.100), encoded by ABNIH25_RS22380 or ABNIH25_RS25980 or ABNIH25_RS21265 or ABNIH25_RS27190 or ABNIH25_RS25915.
- (R)-3-Hydroxyhexanoyl-[acyl-carrier protein] => H2O + trans-Hex-2-enoyl-[acyl-carrier protein] in the cytosol. 3-hydroxyacyl-[acyl-carrier-protein] dehydratase (n-C6:0) (EC 4.2.1.59), no gene assigned.
- H+ + NADH + trans-Hex-2-enoyl-[acyl-carrier protein] => Hexanoyl-ACP (n-C6:0ACP) + NAD+ in the cytosol. enoyl-[acyl-carrier-protein] reductase (NADH) (n-C6:0) (EC 1.3.1.9), encoded by ABNIH25_RS31020.
- H+ + Hexanoyl-ACP (n-C6:0ACP) + Malonyl-[acyl-carrier protein] => 3-Oxooctanoyl-[acyl-carrier protein] + acyl carrier protein + CO2 in the cytosol. 3-oxoacyl-[acyl-carrier-protein] synthase (n-C8:0) (EC 2.3.1.41), encoded by (ABNIH25_RS35545 and unknown gene) or ABNIH25_RS26975.
- 3-Oxooctanoyl-[acyl-carrier protein] + H+ + NADPH <=> (R)-3-Hydroxyoctanoyl-[acyl-carrier protein] + NADP+ in the cytosol. 3-oxoacyl-[acyl-carrier-protein] reductase (n-C8:0) (EC 1.1.1.100), encoded by ABNIH25_RS25915 or ABNIH25_RS27190 or ABNIH25_RS21265 or ABNIH25_RS25980 or ABNIH25_RS22380.
- (R)-3-Hydroxyoctanoyl-[acyl-carrier protein] => H2O + trans-Oct-2-enoyl-[acyl-carrier protein] in the cytosol. 3-hydroxyacyl-[acyl-carrier-protein] dehydratase (n-C8:0) (EC 4.2.1.59), no gene assigned.
- H+ + NADH + trans-Oct-2-enoyl-[acyl-carrier protein] => NAD+ + Octanoyl-ACP (n-C8:0ACP) in the cytosol. enoyl-[acyl-carrier-protein] reductase (NADH) (n-C8:0) (EC 1.3.1.9), encoded by ABNIH25_RS31020.
- 6-methyl-heptanoyl-ACP + H+ + Malonyl-[acyl-carrier protein] => 8-methyl-3-oxo-nonanoyl-ACP + acyl carrier protein + CO2 in the cytosol. 6-methyl-heptanoyl-ACPmalonyl-[acyl-carrier-protein] C-acyltransferase (decarboxylating) (EC 2.3.1.41), encoded by unknown gene and ABNIH25_RS35545.
- 8-methyl-3-oxo-nonanoyl-ACP + H+ + NADPH <=> 8-methyl-3-hydroxy-nonanoyl-ACP + NADP+ in the cytosol. 8-methyl-3-oxo-nonanoyl-ACPNADP+ oxidoreductase (EC 1.1.1.100), encoded by ABNIH25_RS25915 or ABNIH25_RS27190 or ABNIH25_RS21265 or ABNIH25_RS22380 or ABNIH25_RS25980.
- 8-methyl-nonanoyl-ACP + H+ + Malonyl-[acyl-carrier protein] => 10-methyl-3-oxo-undecanoyl-ACP + acyl carrier protein + CO2 in the cytosol. 8-methyl-nonanoyl-ACPmalonyl-[acyl-carrier-protein] C-acyltransferase (decarboxylating) (EC 2.3.1.41), encoded by unknown gene and ABNIH25_RS35545.
- 10-methyl-3-oxo-undecanoyl-ACP + H+ + NADPH <=> 10-methyl-3-hydroxy-undecanoyl-ACP + NADP+ in the cytosol. 10-methyl-3-oxo-undecanoyl-ACPNADP+ oxidoreductase (EC 1.1.1.100), encoded by ABNIH25_RS25980 or ABNIH25_RS22380 or ABNIH25_RS21265 or ABNIH25_RS27190 or ABNIH25_RS25915.
- Acetyl-ACP + H+ + Malonyl-[acyl-carrier protein] => acyl carrier protein + Acetoacetyl-ACP + CO2 in the cytosol. beta-ketoacyl-ACP synthase (EC 2.3.1.41), encoded by (unknown gene and ABNIH25_RS35545) or ABNIH25_RS26975.
- Acetoacetyl-ACP + H+ + NADPH <=> (3R)-3-Hydroxyacyl-[acyl-carrier protein] + NADP+ in the cytosol. 3-oxoacyl-[acyl-carrier-protein] reductase (n-C4:0) (EC 1.1.1.100), encoded by ABNIH25_RS21265 or ABNIH25_RS22380 or ABNIH25_RS25980 or ABNIH25_RS25915 or ABNIH25_RS27190.
- (3R)-3-Hydroxyacyl-[acyl-carrier protein] => But-2-enoyl-[acyl-carrier protein] + H2O in the cytosol. 3-hydroxyacyl-[acyl-carrier-protein] dehydratase (n-C4:0) (EC 4.2.1.59), no gene assigned.
- But-2-enoyl-[acyl-carrier protein] + H+ + NADH => Butyryl-ACP (n-C4:0ACP) + NAD+ in the cytosol. enoyl-[acyl-carrier-protein] reductase (NADH) (n-C4:0) (EC 1.3.1.9), encoded by ABNIH25_RS31020.
- 12-methyl-trans-tridec-2-enoyl-ACP + H+ + NADH => 12-methyl-tridecanoyl-ACP + NAD+ in the cytosol. 12-methyl-trans-tridec-2-enoyl-ACPNAD+ oxidoreductase (A-specific) (EC 1.3.1.9), encoded by ABNIH25_RS31020.
- 14-methyl-trans-pentadec-2-enoyl-ACP + H+ + NADH => 14-methyl-pentadecanoyl-ACP + NAD+ in the cytosol. 14-methyl-trans-pentadec-2-enoyl-ACPNAD+ oxidoreductase (A-specific) (EC 1.3.1.9), encoded by ABNIH25_RS31020.
- H+ + NADH + trans-Hexadec-2-enoyl-[acyl-carrier protein] => NAD+ + Palmitoyl-ACP (n-C16:0ACP) in the cytosol. enoyl-[acyl-carrier-protein] reductase (NADH) (n-C16:0) (EC 1.3.1.9), encoded by ABNIH25_RS31020.
- 4-methyl-trans-pent-2-enoyl-ACP + H+ + NADH => 4-methyl-pentanoyl-ACP + NAD+ in the cytosol. 4-methyl-trans-pent-2-enoyl-ACPNAD+ oxidoreductase (A-specific) (EC 1.3.1.9), encoded by ABNIH25_RS31020.
- 6-methyl-trans-hept-2-enoyl-ACP + H+ + NADH => 6-methyl-heptanoyl-ACP + NAD+ in the cytosol. 6-methyl-trans-hept-2-enoyl-ACPNAD+ oxidoreductase (A-specific) (EC 1.3.1.9), encoded by ABNIH25_RS31020.
- 8-methyl-trans-non-2-enoyl-ACP + H+ + NADH => 8-methyl-nonanoyl-ACP + NAD+ in the cytosol. 8-methyl-trans-non-2-enoyl-ACPNAD+ oxidoreductase (A-specific) (EC 1.3.1.9), encoded by ABNIH25_RS31020.
- 2-Methylprop-2-enoyl-CoA + H2O => (S)-3-Hydroxyisobutyryl-CoA in the cytosol. 3-hydroxyacyl-CoA dehydratase (3-hydroxyisobutyryl-CoA) (EC 4.2.1.17), encoded by ABNIH25_RS32135 or ABNIH25_RS30850 or ABNIH25_RS25850 or ABNIH25_RS36415 or ABNIH25_RS29755 or ABNIH25_RS34610.
- 2-methylcrotonoyl-CoA(4-) + H2O <=> (2S,3S)-3-hydroxy-2-methylbutanoyl-CoA(4-) in the cytosol. 2-Methylprop-2-enoyl-CoA (2-Methylbut-2-enoyl-CoA) (EC 4.2.1.17), encoded by (ABNIH25_RS34610 or ABNIH25_RS29755 or ABNIH25_RS36415 or ABNIH25_RS32135 or ABNIH25_RS30850 or ABNIH25_RS25850) or ABNIH25_RS28545.
- (2S,3S)-3-hydroxy-2-methylbutanoyl-CoA(4-) + NAD+ <=> 2-methylacetoacetyl-CoA(4-) + H+ + NADH in the cytosol. 3-hydroxyacyl-CoA dehydrogenase (2-Methylacetoacetyl-CoA) (EC 1.1.1.35), encoded by ABNIH25_RS28545 and (ABNIH25_RS28545 or ABNIH25_RS22820 or ABNIH25_RS35225 or ABNIH25_RS34590 or ABNIH25_RS32135).
- ATP + CoA + tetradecanoate (n-C14:0) => AMP + Diphosphate + Tetradecanoyl-CoA (n-C14:0CoA) in the cytosol. Fatty-Acid- Coenzyme A Ligase (Tetradecanoate) (EC 6.2.1.3), encoded by ABNIH25_RS31675 or ABNIH25_RS34490 or ABNIH25_RS32605.
- ATP + CoA + Hexadecanoate (n-C16:0) => AMP + Palmitoyl-CoA (n-C16:0CoA) + Diphosphate in the cytosol. C160 Fatty Acid Activation (EC 6.2.1.3), encoded by ABNIH25_RS31675 or ABNIH25_RS34490 or ABNIH25_RS32605.
- ATP + CoA + Hexadecenoate (n-C16:1) <=> AMP + Hexadecenoyl-CoA (n-C16:1CoA) + Diphosphate in the cytosol. Fatty-Acid- Coenzyme A Ligase (Hexadecenoate), encoded by ABNIH25_RS32605 or ABNIH25_RS31675 or ABNIH25_RS34490.
- ATP + CoA + octadecanoate (n-C18:0) => AMP + Diphosphate + Stearoyl-CoA (n-C18:0CoA) in the cytosol. C180 Fatty Acid Activation (EC 6.2.1.3), encoded by ABNIH25_RS31675 or ABNIH25_RS34490 or ABNIH25_RS32605.
- ATP + CoA + octadecenoate (n-C18:1) => AMP + Octadecenoyl-CoA (n-C18:1CoA) + Diphosphate in the cytosol. C181 Fatty Acid Activation (EC 6.2.1.3), encoded by ABNIH25_RS31675 or ABNIH25_RS34490 or ABNIH25_RS32605.
- ATP + CoA + Fatty acid (Anteiso-C15:0) <=> fa4coa,Anteiso-C15:0 CoA Anteisopentadecanoyl-CoA + AMP + Diphosphate in the cytosol. fatty-acid--CoA ligase (ANTEISO15) (EC 6.2.1.3), encoded by ABNIH25_RS34490 or ABNIH25_RS31675 or ABNIH25_RS32605.
- ATP + CoA + Fatty acid (Anteiso-C17:0) <=> fa12coa,Anteiso-C17:0 CoA Anteisoheptadecanoyl-CoA + AMP + Diphosphate in the cytosol. fatty-acid--CoA ligase (ANTEISO17) (EC 6.2.1.3), encoded by ABNIH25_RS32605 or ABNIH25_RS31675 or ABNIH25_RS34490.
- ATP + CoA + Fatty acid (Iso-C14:0) <=> AMP + fa1coa,Iso-C14:0 CoA Isotetradecanoyl-CoA + Diphosphate in the cytosol. fatty-acid--CoA ligase (ISO14) (EC 6.2.1.3), encoded by ABNIH25_RS31675 or ABNIH25_RS34490 or ABNIH25_RS32605.
- ATP + CoA + Fatty acid (Iso-C15:0) <=> AMP + fa3coa,Iso-C15:0 CoA Isopentadecanoyl-CoA + Diphosphate in the cytosol. fatty-acid--CoA ligase (ISO15) (EC 6.2.1.3), encoded by ABNIH25_RS32605 or ABNIH25_RS31675 or ABNIH25_RS34490.
- ATP + CoA + Fatty acid (iso-C16:0) <=> AMP + fa6coa,Iso-C16:0 CoA Isohexadecanoyl-CoA + Diphosphate in the cytosol. fatty-acid--CoA ligase (ISO16) (EC 6.2.1.3), encoded by ABNIH25_RS32605 or ABNIH25_RS31675 or ABNIH25_RS34490.
- ATP + CoA + Fatty acid (Iso-C17:0) <=> AMP + fa11coa, Iso-C17:0 CoA Isoheptadecanoyl-CoA + Diphosphate in the cytosol. fatty-acid--CoA ligase (ISO17) (EC 6.2.1.3), encoded by ABNIH25_RS32605 or ABNIH25_RS31675 or ABNIH25_RS34490.
- Acetoacetyl-CoA + H+ + NADH <=> (S)-3-hydroxybutanoyl-CoA(4-) + NAD+ in the cytosol. 3-hydroxyacyl-CoA dehydrogenase (acetoacetyl-CoA) (EC 1.1.1.35), encoded by (ABNIH25_RS32135 or ABNIH25_RS34590 or ABNIH25_RS35225 or ABNIH25_RS22820 or ABNIH25_RS28545) and ABNIH25_RS28545.
- (S)-3-hydroxybutanoyl-CoA(4-) <=> crotonoyl-CoA(4-) + H2O in the cytosol. 3-hydroxyacyl-CoA dehydratase (3-hydroxybutanoyl-CoA) (EC 4.2.1.17), encoded by ABNIH25_RS29755 or ABNIH25_RS34610 or ABNIH25_RS32135 or ABNIH25_RS30850 or ABNIH25_RS25850 or ABNIH25_RS36415.
- 3-Oxohexanoyl-CoA + H+ + NADH <=> (S)-3-Hydroxyhexanoyl-CoA + NAD+ in the cytosol. 3-hydroxyacyl-CoA dehydrogenase (3-oxohexanoyl-CoA) (EC 1.1.1.35), encoded by (ABNIH25_RS22820 or ABNIH25_RS35225 or ABNIH25_RS28545 or ABNIH25_RS32135 or ABNIH25_RS34590) and ABNIH25_RS28545.
- 3-Oxooctanoyl-CoA + H+ + NADH <=> (S)-3-Hydroxyoctanoyl-CoA + NAD+ in the cytosol. 3-hydroxyacyl-CoA dehydrogenase (3-oxooctanoyl-CoA) (EC 1.1.1.35), encoded by ABNIH25_RS28545 and (ABNIH25_RS34590 or ABNIH25_RS32135 or ABNIH25_RS28545 or ABNIH25_RS35225 or ABNIH25_RS22820).
- (S)-3-Hydroxyoctanoyl-CoA <=> H2O + trans-Oct-2-enoyl-CoA in the cytosol. 3-hydroxyacyl-CoA dehydratase (3-hydroxyoctanoyl-CoA) (EC 4.2.1.17), encoded by ABNIH25_RS34610 or ABNIH25_RS29755 or ABNIH25_RS36415 or ABNIH25_RS32135 or ABNIH25_RS30850 or ABNIH25_RS25850.
- H+ + NADH + trans-Oct-2-enoyl-CoA => NAD+ + Octanoyl-CoA (n-C8:0CoA) in the cytosol. acyl-CoA dehydrogenase (octanoyl-CoA), reversed (EC 1.3.8.7, 1.3.8.8), encoded by ABNIH25_RS29720 or ABNIH25_RS23455 or ABNIH25_RS29430 or ABNIH25_RS21320 or ABNIH25_RS23735 or ABNIH25_RS24545.
- 3-Oxodecanoyl-CoA + H+ + NADH <=> (S)-3-Hydroxydecanoyl-CoA + NAD+ in the cytosol. 3-hydroxyacyl-CoA dehydrogenase (3-oxodecanoyl-CoA) (EC 1.1.1.35), encoded by (ABNIH25_RS28545 or ABNIH25_RS35225 or ABNIH25_RS22820 or ABNIH25_RS34590 or ABNIH25_RS32135) and ABNIH25_RS28545.
- (S)-3-Hydroxydecanoyl-CoA <=> trans-Dec-2-enoyl-CoA + H2O in the cytosol. 3-hydroxyacyl-CoA dehydratase (3-hydroxydecanoyl-CoA) (EC 4.2.1.17), encoded by ABNIH25_RS30850 or ABNIH25_RS32135 or ABNIH25_RS25850 or ABNIH25_RS36415 or ABNIH25_RS29755 or ABNIH25_RS34610.
- trans-Dec-2-enoyl-CoA + H+ + NADH => Decanoyl-CoA (n-C10:0CoA) + NAD+ in the cytosol. acyl-CoA dehydrogenase (decanoyl-CoA), reversed (EC 1.3.8.7, 1.3.8.8), encoded by ABNIH25_RS29430 or ABNIH25_RS21320 or ABNIH25_RS29720 or ABNIH25_RS23455 or ABNIH25_RS23735 or ABNIH25_RS24545.
- 3-Oxododecanoyl-CoA + H+ + NADH <=> (S)-3-Hydroxydodecanoyl-CoA + NAD+ in the cytosol. 3-hydroxyacyl-CoA dehydrogenase (3-oxododecanoyl-CoA) (EC 1.1.1.35), encoded by (ABNIH25_RS28545 or ABNIH25_RS35225 or ABNIH25_RS22820 or ABNIH25_RS34590 or ABNIH25_RS32135) and ABNIH25_RS28545.
- (S)-3-Hydroxydodecanoyl-CoA <=> trans-Dodec-2-enoyl-CoA + H2O in the cytosol. 3-hydroxyacyl-CoA dehydratase (3-hydroxydodecanoyl-CoA) (EC 4.2.1.17), encoded by ABNIH25_RS36415 or ABNIH25_RS32135 or ABNIH25_RS30850 or ABNIH25_RS25850 or ABNIH25_RS34610 or ABNIH25_RS29755.
- trans-Dodec-2-enoyl-CoA + H+ + NADH => Dodecanoyl-CoA (n-C12:0CoA) + NAD+ in the cytosol. acyl-CoA dehydrogenase (dodecanoyl-CoA), reversed (EC 1.3.8.7, 1.3.8.8), encoded by ABNIH25_RS24545 or ABNIH25_RS23735 or ABNIH25_RS21320 or ABNIH25_RS29430 or ABNIH25_RS23455 or ABNIH25_RS29720.
- 3-Oxotetradecanoyl-CoA + H+ + NADH <=> (S)-3-Hydroxytetradecanoyl-CoA + NAD+ in the cytosol. 3-hydroxyacyl-CoA dehydrogenase (3-oxotetradecanoyl-CoA) (EC 1.1.1.35), encoded by (ABNIH25_RS22820 or ABNIH25_RS35225 or ABNIH25_RS28545 or ABNIH25_RS32135 or ABNIH25_RS34590) and ABNIH25_RS28545.
- (S)-3-Hydroxytetradecanoyl-CoA <=> H2O + trans-Tetradec-2-enoyl-CoA in the cytosol. 3-hydroxyacyl-CoA dehydratase (3-hydroxytetradecanoyl-CoA) (EC 4.2.1.17), encoded by ABNIH25_RS36415 or ABNIH25_RS32135 or ABNIH25_RS25850 or ABNIH25_RS30850 or ABNIH25_RS34610 or ABNIH25_RS29755.
- H+ + NADH + trans-Tetradec-2-enoyl-CoA => NAD+ + Tetradecanoyl-CoA (n-C14:0CoA) in the cytosol. acyl-CoA dehydrogenase (tetradecanoyl-CoA), reversed (EC 1.3.8.7, 1.3.8.8), encoded by ABNIH25_RS29430 or ABNIH25_RS21320 or ABNIH25_RS23455 or ABNIH25_RS29720 or ABNIH25_RS23735 or ABNIH25_RS24545.
- 3-oxopalmitoyl-CoA(4-) + H+ + NADH <=> (S)-3-Hydroxyhexadecanoyl-CoA + NAD+ in the cytosol. 3-hydroxyacyl-CoA dehydrogenase (3-oxohexadecanoyl-CoA) (EC 1.1.1.35), encoded by (ABNIH25_RS34590 or ABNIH25_RS32135 or ABNIH25_RS28545 or ABNIH25_RS22820 or ABNIH25_RS35225) and ABNIH25_RS28545.
- (S)-3-Hydroxyhexadecanoyl-CoA <=> H2O + trans-Hexadec-2-enoyl-CoA in the cytosol. 3-hydroxyacyl-CoA dehydratase (3-hydroxyhexadecanoyl-CoA) (EC 4.2.1.17), encoded by ABNIH25_RS36415 or ABNIH25_RS25850 or ABNIH25_RS32135 or ABNIH25_RS30850 or ABNIH25_RS34610 or ABNIH25_RS29755.
- H+ + trans-Hexadec-2-enoyl-CoA + NADH => NAD+ + Palmitoyl-CoA (n-C16:0CoA) in the cytosol. acyl-CoA dehydrogenase (hexadecanoyl-CoA), irreversible (EC 1.3.8.7, 1.3.8.8), encoded by ABNIH25_RS29720 or ABNIH25_RS23455 or ABNIH25_RS21320 or ABNIH25_RS29430 or ABNIH25_RS24545 or ABNIH25_RS23735.
- (3S)-3-Hydroxyadipyl-CoA + NAD+ => H+ + NADH + 3-Oxoadipyl-CoA in the cytosol. 3-hydroxyadipyl-CoA dehydrogenase (NADH) (EC 1.1.1.35), encoded by ABNIH25_RS28545 and (ABNIH25_RS32135 or ABNIH25_RS34590 or ABNIH25_RS22820 or ABNIH25_RS35225 or ABNIH25_RS28545).